Pentose phosphate pathway - Nostoc sp. PCC 7524
KEGG pathway nop00030
Organism: Nostoc sp. PCC 7524 (Prokaryotes > Bacteria > Cyanobacteriota > Nostoc)
Genes are placed on KEGG's reference pathway by orthology. The organism may not use every step.
Class: Metabolism > Carbohydrate metabolism

[Pentose phosphate pathway (Pentose phosphate cycle) (module M00004, complete in this genome)]
1) beta-D-Glucose 6-phosphate => D-Glucono-1,5-lactone 6-phosphate. beta-D-Glucose 6-phosphate + NADP+ <=> D-Glucono-1,5-lactone 6-phosphate + NADPH + H+ (R02736, EC 1.1.1.363, 1.1.1.49). Catalysed by glucose-6-phosphate 1-dehydrogenase: Nos7524_1320. Alternatively: beta-D-Glucose 6-phosphate + NAD+ <=> D-Glucono-1,5-lactone 6-phosphate + NADH + H+ (R10907, EC 1.1.1.363). Catalysed by glucose-6-phosphate 1-dehydrogenase: Nos7524_1320.
2) D-Glucono-1,5-lactone 6-phosphate => 6-Phospho-D-gluconate. D-Glucono-1,5-lactone 6-phosphate + H2O <=> 6-Phospho-D-gluconate (R02035, EC 3.1.1.31). Catalysed by 6-phosphogluconolactonase: Nos7524_0468.
3) 6-Phospho-D-gluconate => D-Ribulose 5-phosphate. 6-Phospho-D-gluconate + NADP+ <=> D-Ribulose 5-phosphate + CO2 + NADPH + H+ (R01528, EC 1.1.1.44). Catalysed by 6-phosphogluconate dehydrogenase: Nos7524_4295. Alternatively: 6-Phospho-D-gluconate + NAD+ <=> D-Ribulose 5-phosphate + CO2 + NADH + H+ (R10221, EC 1.1.1.343). Catalysed by 6-phosphogluconate dehydrogenase: Nos7524_4295.
4) D-Ribulose 5-phosphate <=> D-Xylulose 5-phosphate (R01529, EC 5.1.3.1). Catalysed by ribulose-phosphate 3-epimerase: Nos7524_2350.
5) From the product of step 3: D-Ribulose 5-phosphate <=> D-Ribose 5-phosphate. D-Ribose 5-phosphate <=> D-Ribulose 5-phosphate (R01056, EC 5.3.1.6). Catalysed by ribose 5-phosphate isomerase A: Nos7524_3489.
6) D-Ribose 5-phosphate + D-Xylulose 5-phosphate <=> Sedoheptulose 7-phosphate + D-Glyceraldehyde 3-phosphate. Sedoheptulose 7-phosphate + D-Glyceraldehyde 3-phosphate <=> D-Ribose 5-phosphate + D-Xylulose 5-phosphate (R01641, EC 2.2.1.1). Catalysed by transketolase: Nos7524_1021, Nos7524_5030.
7) Sedoheptulose 7-phosphate + D-Glyceraldehyde 3-phosphate <=> D-Erythrose 4-phosphate + D-Fructose 6-phosphate (R08575, EC 2.2.1.2). Catalysed by transaldolase: Nos7524_1319, Nos7524_5251.
8) D-Erythrose 4-phosphate + D-Xylulose 5-phosphate <=> D-Fructose 6-phosphate + D-Glyceraldehyde 3-phosphate. D-Fructose 6-phosphate + D-Glyceraldehyde 3-phosphate <=> D-Erythrose 4-phosphate + D-Xylulose 5-phosphate (R01067, EC 2.2.1.1). Catalysed by transketolase: Nos7524_1021, Nos7524_5030.
9) D-Fructose 6-phosphate <=> alpha-D-Glucose 6-phosphate. alpha-D-Glucose 6-phosphate <=> D-Fructose 6-phosphate (R13199, EC 5.3.1.9). Catalysed by glucose-6-phosphate isomerase: Nos7524_4272.
10) alpha-D-Glucose 6-phosphate <=> beta-D-Glucose 6-phosphate (R02739, EC 5.3.1.9). Catalysed by glucose-6-phosphate isomerase: Nos7524_4272.

[Formaldehyde assimilation, ribulose monophosphate pathway (module M00345, partly present)]
1) D-Ribulose 5-phosphate + Formaldehyde <=> D-arabino-Hex-3-ulose 6-phosphate. Reaction R05338. No gene is listed for this step.
2) D-arabino-Hex-3-ulose 6-phosphate <=> D-Fructose 6-phosphate. Reaction R05339. No gene is listed for this step.
3) D-Fructose 6-phosphate => D-Fructose 1,6-bisphosphate. ATP + D-Fructose 6-phosphate <=> ADP + D-Fructose 1,6-bisphosphate (R00756, EC 2.7.1.11). Catalysed by ATP-dependent phosphofructokinase / diphosphate-dependent phosphofructokinase: Nos7524_1842.
4) D-Fructose 1,6-bisphosphate <=> D-Glyceraldehyde 3-phosphate. D-Fructose 1,6-bisphosphate <=> Glycerone phosphate + D-Glyceraldehyde 3-phosphate (R01068, EC 4.1.2.13). Catalysed by fructose-bisphosphate aldolase, class II: Nos7524_2561; fructose-bisphosphate aldolase, class I: Nos7524_4809.

[Further reactions]
  2-Dehydro-3-deoxy-6-phospho-D-gluconate <=> D-Glyceraldehyde 3-phosphate + Pyruvate (R05605, EC 4.1.2.14). Catalysed by 2-dehydro-3-deoxyphosphogluconate aldolase / (4S)-4-hydroxy-2-oxoglutarate aldolase: Nos7524_0229.
  D-Ribose 5-phosphate <=> 5-Phospho-alpha-D-ribose 1-diphosphate. ATP + D-Ribose 5-phosphate <=> AMP + 5-Phospho-alpha-D-ribose 1-diphosphate (R01049, EC 2.7.6.1). Catalysed by ribose-phosphate pyrophosphokinase: Nos7524_3866.
  D-Xylulose 5-phosphate => D-Glyceraldehyde 3-phosphate. D-Xylulose 5-phosphate + Orthophosphate <=> Acetyl phosphate + D-Glyceraldehyde 3-phosphate + H2O (R01621, EC 4.1.2.9). Catalysed by xylulose-5-phosphate/fructose-6-phosphate phosphoketolase: Nos7524_5248.
  D-Fructose 6-phosphate <=> D-Fructose 1,6-bisphosphate. Diphosphate + D-Fructose 6-phosphate <=> Orthophosphate + D-Fructose 1,6-bisphosphate (R00764, EC 2.7.1.90). Catalysed by ATP-dependent phosphofructokinase / diphosphate-dependent phosphofructokinase: Nos7524_1842.
  D-Fructose 1,6-bisphosphate => D-Fructose 6-phosphate. D-Fructose 1,6-bisphosphate + H2O <=> D-Fructose 6-phosphate + Orthophosphate (R00762, EC 3.1.3.11). Catalysed by fructose-1,6-bisphosphatase I: Nos7524_1318; fructose-1,6-bisphosphatase II / sedoheptulose-1,7-bisphosphatase: Nos7524_4264.
  alpha-D-Glucose 6-phosphate <=> beta-D-Fructose 6-phosphate (R02740, EC 5.3.1.9). Catalysed by glucose-6-phosphate isomerase: Nos7524_4272.
  D-Gluconic acid => 6-Phospho-D-gluconate. ATP + D-Gluconic acid <=> ADP + 6-Phospho-D-gluconate (R01737, EC 2.7.1.12). Catalysed by gluconokinase: Nos7524_3764.
  D-Glucose => D-Glucono-1,5-lactone. D-Glucose + Quinone <=> D-Glucono-1,5-lactone + Hydroquinone (R00305, EC 1.1.5.9). Catalysed by glucose dehydrogenase: Nos7524_0267.
  D-Ribose <=> D-Ribose 5-phosphate. ATP + D-Ribose <=> ADP + D-Ribose 5-phosphate (R01051, EC 2.7.1.15). Catalysed by ribokinase: Nos7524_1761.
  beta-D-Glucose <=> D-Glucono-1,5-lactone. beta-D-Glucose + NAD+ <=> D-Glucono-1,5-lactone + NADH + H+ (R01520, EC 1.1.1.47). Catalysed by glucose 1-dehydrogenase: Nos7524_0251.
  beta-D-Glucose <=> D-Glucono-1,5-lactone. beta-D-Glucose + NADP+ <=> D-Glucono-1,5-lactone + NADPH + H+ (R01521, EC 1.1.1.47). Catalysed by glucose 1-dehydrogenase: Nos7524_0251.
  2-Deoxy-D-ribose 5-phosphate <=> D-Glyceraldehyde 3-phosphate. 2-Deoxy-D-ribose 5-phosphate <=> D-Glyceraldehyde 3-phosphate + Acetaldehyde (R01066, EC 4.1.2.4). Catalysed by deoxyribose-phosphate aldolase: Nos7524_4973.
  Deoxyribose <=> 2-Deoxy-D-ribose 5-phosphate. 2-Deoxy-D-ribose 5-phosphate + ADP <=> Deoxyribose + ATP (R02750, EC 2.7.1.15). Catalysed by ribokinase: Nos7524_1761.

[Modules complete in this genome]
  Pentose phosphate pathway (Pentose phosphate cycle) (M00004)
  PRPP biosynthesis, ribose-5P => PRPP (M00005)
  Pentose phosphate pathway, oxidative phase, glucose-6P => ribulose-5P (M00006)
  Pentose phosphate pathway, non-oxidative phase, fructose-6P => ribose-5P (M00007)
